A KEGG organism pathway
Organism: Arthrobacter alpinus R3.8 (Prokaryotes > Bacteria > Actinomycetota > Arthrobacter)
The steps and any description are KEGG's general ones. This genome's genes are matched to them by orthology.

[Genes]
  AOC05_07655: preprotein translocase subunit SecD [K03072]
  AOC05_07650: preprotein translocase subunit SecF [K03074]
  AOC05_12910: preprotein translocase subunit SecE [K03073]
  AOC05_06590: preprotein translocase subunit SecG [K03075]
  AOC05_12710: preprotein translocase subunit SecY [K03076]
  AOC05_07660: hypothetical protein [K03210]
  AOC05_15380: preprotein translocase YidC [K03217]
  AOC05_13790: hypothetical protein [K03070; EC 7.4.2.8]
  AOC05_10890: preprotein translocase subunit SecA [K03070; EC 7.4.2.8]
  AOC05_09335: signal recognition particle-docking protein FtsY [K03110]
  AOC05_09310: signal recognition particle [K03106; EC 3.6.5.4]
  AOC05_07010: hypothetical protein [K03116]
  AOC05_11725: preprotein translocase subunit TatA [K03117]
  AOC05_07015: preprotein translocase subunit TatC [K03118]

This pathway is Bacterial secretion system - Arthrobacter alpinus R3.8.
KEGG pathway aaq03070
Class: Environmental Information Processing > Membrane transport
